Pyrimidine metabolism - Taylorella equigenitalis ATCC 35865
KEGG pathway tea00240
Organism: Taylorella equigenitalis ATCC 35865 (Prokaryotes > Bacteria > Betaproteobacteria > Taylorella)
The steps and any description are KEGG's general ones. This genome's genes are matched to them by orthology.
Class: Metabolism > Nucleotide metabolism

[Pyrimidine deoxyribonucleotide biosynthesis, UDP => dTTP (module M00938, complete in this genome)]
(1) UDP => dUDP. dUDP + Thioredoxin disulfide + H2O <=> Thioredoxin + UDP (R02018, EC 1.17.4.1). Catalysed by ribonucleoside-diphosphate reductase alpha chain: nrdA (KUI_0882); ribonucleoside-diphosphate reductase beta chain: nrdB (KUI_0881).
(2) dUDP <=> dUTP. ATP + dUDP <=> ADP + dUTP (R02331, EC 2.7.4.6). Catalysed by nucleoside-diphosphate kinase: ndk (KUI_0926).
(3) dUTP => dUMP. dUTP + H2O <=> dUMP + Diphosphate (R02100, EC 3.6.1.23). Catalysed by dUTP diphosphatase: dut (KUI_1053).
(4) dUMP => dTMP. dUMP + 5,10-Methylenetetrahydrofolate <=> Dihydrofolate + dTMP (R02101, EC 2.1.1.45). Catalysed by thymidylate synthase: KUI_0342.
(5) dTMP => dTDP. ATP + dTMP <=> ADP + dTDP (R02094, EC 2.7.4.9). Catalysed by dTMP kinase: tmk (KUI_0820).
(6) dTDP <=> dTTP. ATP + dTDP <=> ADP + dTTP (R02093, EC 2.7.4.6). Catalysed by nucleoside-diphosphate kinase: ndk.

[Pyrimidine ribonucleotide biosynthesis, UMP => UDP/UTP,CDP/CTP (module M00052, complete in this genome)]
(1) UMP <=> UDP. ATP + UMP <=> ADP + UDP (R00158, EC 2.7.4.22). Catalysed by uridylate kinase: pyrH (KUI_0796).
(2) UDP <=> UTP. ATP + UDP <=> ADP + UTP (R00156, EC 2.7.4.6). Catalysed by nucleoside-diphosphate kinase: ndk.
(3) UTP => CTP. ATP + UTP + Ammonia <=> ADP + Orthophosphate + CTP (R00571, EC 6.3.4.2). Catalysed by CTP synthase: pyrG (KUI_1010). Alternatively: ATP + UTP + L-Glutamine + H2O <=> ADP + Orthophosphate + CTP + L-Glutamate (R00573, EC 6.3.4.2). Catalysed by CTP synthase: pyrG.
(4) CTP <=> CDP. ATP + CDP <=> ADP + CTP (R00570, EC 2.7.4.6). Catalysed by nucleoside-diphosphate kinase: ndk.

[Deoxyribonucleotide biosynthesis, ADP/GDP/CDP/UDP => dATP/dGTP/dCTP/dUTP (module M00053, complete in this genome)]
(1) ADP => dADP. dADP + Thioredoxin disulfide + H2O <=> Thioredoxin + ADP (R02017, EC 1.17.4.1). Catalysed by ribonucleoside-diphosphate reductase alpha chain: nrdA; ribonucleoside-diphosphate reductase beta chain: nrdB.
(2) dADP => dATP. ATP + dADP <=> ADP + dATP (R01137, EC 2.7.4.6). Catalysed by nucleoside-diphosphate kinase: ndk.
(3) New starting compound: GDP => dGDP. dGDP + Thioredoxin disulfide + H2O <=> GDP + Thioredoxin (R02019, EC 1.17.4.1). Catalysed by ribonucleoside-diphosphate reductase alpha chain: nrdA; ribonucleoside-diphosphate reductase beta chain: nrdB.
(4) dGDP => dGTP. ATP + dGDP <=> ADP + dGTP (R01857, EC 2.7.4.6). Catalysed by nucleoside-diphosphate kinase: ndk.
(5) New starting compound: CDP => dCDP. dCDP + Thioredoxin disulfide + H2O <=> Thioredoxin + CDP (R02024, EC 1.17.4.1). Catalysed by ribonucleoside-diphosphate reductase alpha chain: nrdA; ribonucleoside-diphosphate reductase beta chain: nrdB.
(6) dCDP <=> dCTP. ATP + dCDP <=> ADP + dCTP (R02326, EC 2.7.4.6). Catalysed by nucleoside-diphosphate kinase: ndk.
(7) New starting compound: UDP => dUDP. Reaction R02018 (nrdA, nrdB), as in step 1 of module M00938.
(8) dUDP <=> dUTP. Reaction R02331 (ndk), as in step 2 of module M00938.

[De novo pyrimidine biosynthesis, glutamine (+ PRPP) => UMP (module M00051, partly present)]
(1) L-Glutamine => Carbamoyl phosphate. 2 ATP + L-Glutamine + HCO3- + H2O <=> 2 ADP + Orthophosphate + L-Glutamate + Carbamoyl phosphate (R00575, EC 6.3.5.5). Catalysed by carbamoyl-phosphate synthase large subunit: carB (KUI_1235); carbamoyl-phosphate synthase small subunit: carA (KUI_1236).
(2) Carbamoyl phosphate => N-Carbamoyl-L-aspartate. Carbamoyl phosphate + L-Aspartate <=> Orthophosphate + N-Carbamoyl-L-aspartate (R01397, EC 2.1.3.2). Catalysed by aspartate carbamoyltransferase catalytic subunit: pyrB (KUI_1405).
(3) N-Carbamoyl-L-aspartate <=> (S)-Dihydroorotate. (S)-Dihydroorotate + H2O <=> N-Carbamoyl-L-aspartate (R01993, EC 3.5.2.3). Catalysed by dihydroorotase: pyrC (KUI_0427), pyrC (KUI_1404).
(4) (S)-Dihydroorotate <=> Orotate. (S)-Dihydroorotate + Quinone <=> Orotate + Hydroquinone (R01868, EC 1.3.5.2). Catalysed by dihydroorotate dehydrogenase: pyrD (KUI_1268).
(5) Orotate + 5-Phospho-alpha-D-ribose 1-diphosphate <=> Orotidine 5'-phosphate. Orotidine 5'-phosphate + Diphosphate <=> Orotate + 5-Phospho-alpha-D-ribose 1-diphosphate (R01870, EC 2.4.2.10). Catalysed by orotate phosphoribosyltransferase: pyrE (KUI_1434).
(6) Orotidine 5'-phosphate => UMP. Orotidine 5'-phosphate <=> UMP + CO2 (R00965, EC 4.1.1.23). Catalysed by orotidine-5'-phosphate decarboxylase: KUI_0373.

[Further reactions]
  Uracil => UMP. UMP + Diphosphate <=> Uracil + 5-Phospho-alpha-D-ribose 1-diphosphate (R00966, EC 2.4.2.9). Catalysed by uracil phosphoribosyltransferase: upp (KUI_1351).
  UMP => Uridine. UMP + H2O <=> Uridine + Orthophosphate (R00963, EC 3.1.3.5). Catalysed by 5'/3'-nucleotidase: surE (KUI_0944).
  dUMP => dUDP. ATP + dUMP <=> ADP + dUDP (R02098, EC 2.7.4.9). Catalysed by dTMP kinase: tmk.
  dUMP => Deoxyuridine. dUMP + H2O <=> Deoxyuridine + Orthophosphate (R02102, EC 3.1.3.5). Catalysed by 5'/3'-nucleotidase: surE.
  dTMP => Thymidine. dTMP + H2O <=> Thymidine + Orthophosphate (R01569, EC 3.1.3.5). Catalysed by 5'/3'-nucleotidase: surE.
  dTTP => dTMP. dTTP + H2O <=> dTMP + Diphosphate (R11323, EC 3.6.1.-). Catalysed by nucleoside triphosphate pyrophosphatase: KUI_0529.
  UTP => UMP. UTP + H2O <=> UMP + Diphosphate (R00662, EC 3.6.1.-). Catalysed by nucleoside triphosphate pyrophosphatase: KUI_0529.
  CTP => CMP. CTP + H2O <=> CMP + Diphosphate (R00515, EC 3.6.1.-). Catalysed by nucleoside triphosphate pyrophosphatase: KUI_0529.
  CMP => Cytidine. CMP + H2O <=> Cytidine + Orthophosphate (R00511, EC 3.1.3.5). Catalysed by 5'/3'-nucleotidase: surE.
  CMP <=> CDP. ATP + CMP <=> ADP + CDP (R00512, EC 2.7.4.25). Catalysed by CMP/dCMP kinase: cmk (KUI_0561).
  dCMP => Deoxycytidine. dCMP + H2O <=> Deoxycytidine + Orthophosphate (R01664, EC 3.1.3.5). Catalysed by 5'/3'-nucleotidase: surE.
  dCMP <=> dCDP. ATP + dCMP <=> ADP + dCDP (R01665, EC 2.7.4.25). Catalysed by CMP/dCMP kinase: cmk.
  2'-Deoxy-5-hydroxymethylcytidine-5'-diphosphate => 2'-Deoxy-5-hydroxymethylcytidine-5'-triphosphate. 2'-Deoxy-5-hydroxymethylcytidine-5'-diphosphate + ATP <=> 2'-Deoxy-5-hydroxymethylcytidine-5'-triphosphate + ADP (R00139, EC 2.7.4.6). Catalysed by nucleoside-diphosphate kinase: ndk.
  dCTP => dUTP. dCTP + H2O <=> dUTP + Ammonia (R02325, EC 3.5.4.13). Catalysed by dCTP deaminase: dcd (KUI_0336).
  3'-UMP => Uridine. 3'-UMP + H2O <=> Uridine + Orthophosphate (R01877, EC 3.1.3.6). Catalysed by 5'/3'-nucleotidase: surE.
  3'-CMP => Cytidine. 3'-CMP + H2O <=> Cytidine + Orthophosphate (R02370, EC 3.1.3.6). Catalysed by 5'/3'-nucleotidase: surE.

[Modules complete in this genome]
  Pyrimidine ribonucleotide biosynthesis, UMP => UDP/UTP,CDP/CTP (M00052)
  Deoxyribonucleotide biosynthesis, ADP/GDP/CDP/UDP => dATP/dGTP/dCTP/dUTP (M00053)
  Pyrimidine deoxyribonucleotide biosynthesis, UDP => dTTP (M00938)
